FATTY ACID METABOLISM in an organism or community that the file does not name (part 6 of 7)
Subsystem of reduced_model_S4 (LewisLabUCSD/iCHO3K), a genome-scale metabolic model of an organism or community that the file does not name. It holds 1271 reactions and 128 genes.

933. Long-Chain-Fatty-Acid Coenzyme A Ligase (HMR_2957)
   CoA + atp c10h12n5o13p3 + octadecanoate (n-c18:0) ⇌ amp c10h12n5o7p + diphosphate + stearoyl-coa (n-c18:0coa)  (endoplasmic reticulum)
   Genes: Acsl4 or Acsbg1 or Acsl3 or Acsbg2 or Slc27a2 or Acsl1 or Acsl6 or Acsl5

934. fatty-acyl-CoA elongase (n-C20:0CoA) (FAE200)
   H+ + stearoyl-coa (n-c18:0coa) + malonyl-coa → co2 + CoA + 3-oxoicosanoyl-coa  (endoplasmic reticulum)
   Genes: Elovl7 or Elovl3

935. Hydroxysteroid 17-Beta Dehydrogenase 2 (n-C20:0CoA) (HSD200)
   H+ + NADPH + 3-oxoicosanoyl-coa ⇌ NADP+ + 3-hydroxyeicosanoyl-coa (4-)  (endoplasmic reticulum)
   Genes: Hsd17b12

936. Hydroxy-Acyl-CoA Dehydrogenase (n-C20:0CoA) (HACD200)
   3-hydroxyeicosanoyl-coa (4-) ⇌ h2o + trans-2-icosenoyl-CoA(4-)  (endoplasmic reticulum)
   Genes: Hacd3 or Hacd2 or Hacd1 or Hacd4

937. Trans-2,3-Enoyl-CoA Reductase (n-C20:0CoA) (TECR200)
   H+ + NADPH + trans-2-icosenoyl-CoA(4-) ⇌ NADP+ + arachidyl coenzyme a  (endoplasmic reticulum)
   Genes: Tecr or Tecrl

938. fatty-acyl-CoA elongase (n-C22:0CoA) (FAE220)
   H+ + arachidyl coenzyme a + malonyl-coa → co2 + CoA + 3-oxodocosanoyl-coa(4-)  (endoplasmic reticulum)
   Genes: Elovl1 or Elovl7 or Elovl3

939. Hydroxysteroid 17-Beta Dehydrogenase 2 (n-C22:0CoA) (HSD220)
   H+ + NADPH + 3-oxodocosanoyl-coa(4-) ⇌ NADP+ + 3-hydroxydocosanoyl-coa (4-)  (endoplasmic reticulum)
   Genes: Hsd17b12

940. Hydroxy-Acyl-CoA Dehydrogenase (n-C22:0CoA) (HACD220)
   3-hydroxydocosanoyl-coa (4-) ⇌ h2o + (2e)-docosenoyl coenzyme a  (endoplasmic reticulum)
   Genes: Hacd2 or Hacd1

941. Trans-2,3-Enoyl-CoA Reductase (n-C22:0CoA) (TECR220)
   H+ + NADPH + (2e)-docosenoyl coenzyme a ⇌ NADP+ + docosanoyl coenzyme a  (endoplasmic reticulum)
   Genes: Tecr or Tecrl

942. fatty-acyl-CoA elongase (n-C24:0CoA) (FAE240)
   H+ + docosanoyl coenzyme a + malonyl-coa → co2 + CoA + 3-oxotetracosanoyl-coa  (endoplasmic reticulum)
   Genes: Elovl1 or Elovl7 or Elovl3

943. Hydroxysteroid 17-Beta Dehydrogenase 2 (n-C24:0CoA) (HSD240)
   H+ + NADPH + 3-oxotetracosanoyl-coa ⇌ NADP+ + 3-hydroxytetracosanoyl-coa  (endoplasmic reticulum)
   Genes: Hsd17b12

944. Hydroxy-Acyl-CoA Dehydrogenase (n-C24:0CoA) (HACD240)
   3-hydroxytetracosanoyl-coa ⇌ h2o + (2e)-tetracosenoyl-coa  (endoplasmic reticulum)
   Genes: Hacd2 or Hacd1

945. Trans-2,3-Enoyl-CoA Reductase (n-C24:0CoA) (TECR240)
   H+ + NADPH + (2e)-tetracosenoyl-coa ⇌ NADP+ + Lignoceroyl coenzyme A  (endoplasmic reticulum)
   Genes: Tecr or Tecrl

946. fatty-acyl-CoA elongase (n-C26:0CoA) (FAE260)
   H+ + Lignoceroyl coenzyme A + malonyl-coa → co2 + CoA + 3 oxohexacosyl coa  (endoplasmic reticulum)
   Genes: Elovl1

947. Hydroxysteroid 17-Beta Dehydrogenase 2 (n-C26:0CoA) (HSD260)
   H+ + NADPH + 3 oxohexacosyl coa ⇌ NADP+ + 3-hydroxyhexacosanoyl coa  (endoplasmic reticulum)
   Genes: Hsd17b12

948. Hydroxy-Acyl-CoA Dehydrogenase (n-C26:0CoA) (HACD260)
   3-hydroxyhexacosanoyl coa ⇌ h2o + trans-2,3-dehydrohexacosanoyl-coa  (endoplasmic reticulum)
   Genes: Hacd2 or Hacd1

949. Trans-2,3-Enoyl-CoA Reductase (n-C26:0CoA) (TECR260)
   5 H+ + NADPH + trans-2,3-dehydrohexacosanoyl-coa ⇌ NADP+ + hexacosanoyl coa n c260coa c47h82n7o17p3s  (endoplasmic reticulum)
   Genes: Tecr or Tecrl

950. Long-Chain-Fatty-Acid Coenzyme A Ligase (HMR_2979)
   CoA + Hexacosanoic acid + atp c10h12n5o13p3 ⇌ amp c10h12n5o7p + hexacosanoyl coa n c260coa c47h82n7o17p3s + diphosphate  (endoplasmic reticulum)
   Genes: Acsl4 or Acsbg1 or Acsl3 or Acsbg2 or Slc27a2 or Acsl1 or Acsl6 or Acsl5

951. Long-Chain-Fatty-Acid Coenzyme A Ligase (HMR_2977)
   CoA + lignocerate + atp c10h12n5o13p3 ⇌ amp c10h12n5o7p + Lignoceroyl coenzyme A + diphosphate  (endoplasmic reticulum)
   Genes: Acsl4 or Acsbg1 or Acsl3 or Acsbg2 or Slc27a2 or Acsl1 or Acsl6 or Acsl5

952. Long-Chain-Fatty-Acid Coenzyme A Ligase (HMR_2973)
   CoA + docosanoic acid + atp c10h12n5o13p3 ⇌ amp c10h12n5o7p + docosanoyl coenzyme a + diphosphate  (endoplasmic reticulum)
   Genes: Acsl4 or Acsbg1 or Acsl3 or Acsbg2 or Slc27a2 or Acsl1 or Acsl6 or Acsl5

953. Long-Chain-Fatty-Acid Coenzyme A Ligase (HMR_2966)
   CoA + arachidic acid + atp c10h12n5o13p3 ⇌ amp c10h12n5o7p + arachidyl coenzyme a + diphosphate  (endoplasmic reticulum)
   Genes: Acsl4 or Acsbg1 or Acsl3 or Acsbg2 or Slc27a2 or Acsl1 or Acsl6 or Acsl5

954. Trans-2,3-Enoyl-CoA Reductase (n-C18:0CoA) (TECR180)
   H+ + NADPH + trans-octadec-2-enoyl-coa ⇌ NADP+ + stearoyl-coa (n-c18:0coa)  (endoplasmic reticulum)
   Genes: Tecr or Tecrl

955. Long-Chain-Fatty-Acid Coenzyme A Ligase (HMR_2961)
   CoA + elaidic acid + atp c10h12n5o13p3 ⇌ amp c10h12n5o7p + 9e-octadecenoic acid + diphosphate  (endoplasmic reticulum)
   Genes: Acsl4 or Acsbg1 or Acsl3 or Acsbg2 or Slc27a2 or Acsl1 or Acsl6 or Acsl5

956. Long-Chain-Fatty-Acid Coenzyme A Ligase (HMR_2962)
   CoA + 13z-octadecenoic acid + atp c10h12n5o13p3 ⇌ amp c10h12n5o7p + 13z-octadecenoyl coenzyme a + diphosphate  (endoplasmic reticulum)
   Genes: Acsl4 or Acsbg1 or Acsl3 or Acsbg2 or Slc27a2 or Acsl1 or Acsl6 or Acsl5

957. Long-Chain-Fatty-Acid Coenzyme A Ligase (HMR_2963)
   CoA + vaccenic acid + atp c10h12n5o13p3 ⇌ amp c10h12n5o7p + cis-vaccenoyl CoA + diphosphate  (endoplasmic reticulum)
   Genes: Acsl4 or Acsbg1 or Acsl3 or Acsbg2 or Slc27a2 or Acsl1 or Acsl6 or Acsl5

958. Trans-2,3-Enoyl-CoA Reductase (n-C18:1CoA) (TECR181)
   H+ + NADPH + (2E,9Z)-octadecadienoyl-CoA(4-) ⇌ NADP+ + cis-vaccenoyl CoA  (endoplasmic reticulum)
   Genes: Tecr or Tecrl

959. Long-Chain-Fatty-Acid Coenzyme A Ligase (HMR_2964)
   CoA + linoelaidic acid (all trans c18:2) + atp c10h12n5o13p3 ⇌ amp c10h12n5o7p + 6Z,9Z-octadecadienoyl-CoA + diphosphate  (endoplasmic reticulum)
   Genes: Acsl4 or Acsbg1 or Acsl3 or Acsbg2 or Slc27a2 or Acsl1 or Acsl6 or Acsl5

960. Long-Chain-Fatty-Acid Coenzyme A Ligase (HMR_2965)
   CoA + nonadecanoic acid + atp c10h12n5o13p3 ⇌ amp c10h12n5o7p + nonadecanoyl coenzyme a + diphosphate  (endoplasmic reticulum)
   Genes: Acsl4 or Acsbg1 or Acsl3 or Acsbg2 or Slc27a2 or Acsl1 or Acsl6 or Acsl5

961. Long-Chain-Fatty-Acid Coenzyme A Ligase (HMR_2967)
   CoA + 11-cis-eicosenoate + atp c10h12n5o13p3 ⇌ amp c10h12n5o7p + 11-cis-eicosenoyl-coa + diphosphate  (endoplasmic reticulum)
   Genes: Acsl4 or Acsbg1 or Acsl3 or Acsbg2 or Slc27a2 or Acsl1 or Acsl6 or Acsl5

962. RE3225 (RE3225R)
   H+ + 11-cis-eicosenoyl-coa + malonyl-coa → co2 + CoA + 3-oxo-13cis-docosenoyl-coa  (endoplasmic reticulum)
   Genes: Elovl1 or Elovl2 or Elovl3 or Elovl4 or Elovl5 or LOC100763438 or Elovl7

963. RE3230 (RE3230R)
   H+ + NADPH + 3-oxo-13cis-docosenoyl-coa ⇌ NADP+ + 3(s)-hydroxy-13cis-docosenoyl-coa  (endoplasmic reticulum)

964. Hydroxy-Acyl-CoA Dehydrogenase (n-C22:1CoA) (RE3231R)
   3(s)-hydroxy-13cis-docosenoyl-coa ⇌ h2o + trans,cis-2,13-docosadienoyl-coa  (endoplasmic reticulum)
   Genes: Ehhadh

965. RE3232 (RE3232R)
   H+ + NADPH + trans,cis-2,13-docosadienoyl-coa ⇌ NADP+ + Docosenoyl-CoA  (endoplasmic reticulum)
   Genes: Tecr

966. fatty-acyl-CoA elongase (n-C24:1CoA) (FAE241)
   H+ + Docosenoyl-CoA + malonyl-coa → co2 + CoA + 3-oxo-docosa-7,10,13,16-all-cis-tetraenoyl-coa  (endoplasmic reticulum)
   Genes: Elovl1

967. Hydroxysteroid 17-Beta Dehydrogenase 2 (n-C24:1CoA) (HSD241)
   H+ + NADPH + 3-oxo-docosa-7,10,13,16-all-cis-tetraenoyl-coa ⇌ NADP+ + (3R,15Z)-3-hydroxytetracosenoyl-CoA(4-)  (endoplasmic reticulum)
   Genes: Hsd17b12

968. Hydroxy-Acyl-CoA Dehydrogenase (n-C24:1CoA) (HACD241)
   (3R,15Z)-3-hydroxytetracosenoyl-CoA(4-) ⇌ h2o + trans,cis-2,15-tetracosadienoyl-coa  (endoplasmic reticulum)
   Genes: Hacd3 or Hacd2 or Hacd1 or Hacd4

969. RE3236 (RE3236R)
   H+ + NADPH + trans,cis-2,15-tetracosadienoyl-coa ⇌ NADP+ + nervonyl coenzyme a  (endoplasmic reticulum)
   Genes: Tecr

970. Long-Chain-Fatty-Acid Coenzyme A Ligase (HMR_2978)
   CoA + nervonic acid + atp c10h12n5o13p3 ⇌ amp c10h12n5o7p + nervonyl coenzyme a + diphosphate  (endoplasmic reticulum)
   Genes: Acsl4 or Acsbg1 or Acsl3 or Acsbg2 or Slc27a2 or Acsl1 or Acsl6 or Acsl5

971. Long-Chain-Fatty-Acid Coenzyme A Ligase (HMR_2974)
   CoA + 13-docosenoate + atp c10h12n5o13p3 ⇌ amp c10h12n5o7p + Docosenoyl-CoA + diphosphate  (endoplasmic reticulum)
   Genes: Acsl4 or Acsbg1 or Acsl3 or Acsbg2 or Slc27a2 or Acsl1 or Acsl6 or Acsl5

972. RE3226 (RE3226R)
   H+ + Docosenoyl-CoA + malonyl-coa → co2 + CoA + 3-oxo-cis-15-tetracosaenoyl-coa  (endoplasmic reticulum)
   Genes: Elovl1 or Elovl2 or Elovl3 or Elovl4 or Elovl5 or LOC100763438 or Elovl7

973. RE3234 (RE3234R)
   H+ + NADPH + 3-oxo-cis-15-tetracosaenoyl-coa ⇌ NADP+ + 3(s)-hydroxy-cis-15-tetracosaenoyl-coa  (endoplasmic reticulum)

974. Hydroxy-Acyl-CoA Dehydrogenase (n-C22:4CoA) (HACD224)
   3(s)-hydroxy-cis-15-tetracosaenoyl-coa ⇌ h2o + 2e,7z,10z,13z,16z-docosapentaenoyl-coa  (endoplasmic reticulum)
   Genes: Hacd3 or Hacd2 or Hacd1 or Hacd4

975. RE3153R
   3(s)-hydroxy-docosa-7,10,13,16-all-cis-tetraenoyl-coa ⇌ h2o + 2e,7z,10z,13z,16z-docosapentaenoyl-coa  (endoplasmic reticulum)
   Genes: Ehhadh

976. Trans-2,3-Enoyl-CoA Reductase (n-C22:4CoA) (TECR224)
   H+ + NADPH + 2e,7z,10z,13z,16z-docosapentaenoyl-coa ⇌ NADP+ + adrenyl coenzyme a  (endoplasmic reticulum)
   Genes: Tecr or Tecrl

977. fatty-acyl-CoA elongase (n-C24:4CoA) (FAE244)
   H+ + adrenyl coenzyme a + malonyl-coa → co2 + CoA + 3-oxo-tetracosa-9,12,15,18-all-cis-tetraenoyl-coa  (endoplasmic reticulum)
   Genes: Elovl1 or Elovl7 or Elovl5 or Elovl4 or Elovl3 or Elovl2 or LOC100763438

978. Hydroxysteroid 17-Beta Dehydrogenase 2 (n-C24:4CoA) (RE3154R)
   H+ + NADPH + 3-oxo-tetracosa-9,12,15,18-all-cis-tetraenoyl-coa ⇌ NADP+ + 3(s)-hydroxy-tetracosa-12,15,18,21-all-cis-tetraenoyl-coa  (endoplasmic reticulum)

979. Hydroxy-Acyl-CoA Dehydrogenase (n-C24:4CoA) (RE3155R)
   3(s)-hydroxy-tetracosa-12,15,18,21-all-cis-tetraenoyl-coa ⇌ h2o + 2-trans-9,12,15,18-all-cis-tetracosapentaenoyl-coa  (endoplasmic reticulum)
   Genes: Ehhadh

980. Trans-2,3-Enoyl-CoA Reductase (n-C24:4CoA) (TECR244)
   H+ + NADPH + 2-trans-9,12,15,18-all-cis-tetracosapentaenoyl-coa ⇌ NADP+ + tetracosatetraenoyl coenzyme a  (endoplasmic reticulum)
   Genes: Tecr or Tecrl

981. fatty acyl-CoA desaturase (n-C24:4CoA -> n-C24:5CoA) (DESAT24_51)
   o2 + 2 H+ + tetracosatetraenoyl coenzyme a + 2 ferrocytochrome b5 → 2 h2o + tetracosapentaenoyl coenzyme a, n-6 + 2 ferricytochrome b5  (endoplasmic reticulum)
   Genes: Fads2 or Fads3

982. Long-Chain-Fatty-Acid- Coenzyme A Ligase (RE3160R)
   CoA + 6z,9z,12z,15z,18z-tetracosapentaenoic acid + atp c10h12n5o13p3 ⇌ amp c10h12n5o7p + tetracosapentaenoyl coenzyme a, n-6 + diphosphate  (endoplasmic reticulum)
   Genes: Slc27a2 or Acsl4 or Acsl3 or Acsl1 or Acsl5 or Acsl6

983. Long-Chain-Fatty-Acid Coenzyme A Ligase (HMR_2999)
   CoA + 9z,12z,15z,18z-tetracosatetraenoic acid + atp c10h12n5o13p3 ⇌ amp c10h12n5o7p + tetracosatetraenoyl coenzyme a + diphosphate  (endoplasmic reticulum)
   Genes: Acsl4 or Acsbg1 or Acsl3 or Acsbg2 or Slc27a2 or Acsl1 or Acsl6 or Acsl5

984. RE3175R
   H+ + NADPH + 3-oxo-tetracosa-12,15,18,21-all-cis-tetraenoyl-coa ⇌ NADP+ + 3(s)-hydroxy-tetracosa-12,15,18,21-all-cis-tetraenoyl-coa  (endoplasmic reticulum)
   Genes: Tecr

985. RE3176 (RE3176R)
   3(s)-hydroxy-tetracosa-12,15,18,21-all-cis-tetraenoyl-coa ⇌ h2o + trans,cis,cis,cis,cis-2,12,15,18,21-tetracosapentaenoyl-coa  (endoplasmic reticulum)
   Genes: Ehhadh

986. RE3173 (RE3173R)
   H+ + NADPH + trans,cis,cis,cis,cis-2,12,15,18,21-tetracosapentaenoyl-coa ⇌ NADP+ + all-cis-12,15,18,21-tetracosatetraenoyl-coa  (endoplasmic reticulum)
   Genes: Tecr

987. Long-Chain-Fatty-Acid Coenzyme A Ligase (HMR_2998)
   CoA + adrenic acid + atp c10h12n5o13p3 ⇌ amp c10h12n5o7p + adrenyl coenzyme a + diphosphate  (endoplasmic reticulum)
   Genes: Acsl4 or Acsbg1 or Acsl3 or Acsbg2 or Slc27a2 or Acsl1 or Acsl6 or Acsl5

988. Long-Chain-Fatty-Acid Coenzyme A Ligase (HMR_2968)
   CoA + 13z-eicosenoic acid + atp c10h12n5o13p3 ⇌ amp c10h12n5o7p + 13z-eicosenoyl coenzyme a + diphosphate  (endoplasmic reticulum)
   Genes: Acsl4 or Acsbg1 or Acsl3 or Acsbg2 or Slc27a2 or Acsl1 or Acsl6 or Acsl5

989. Long-Chain-Fatty-Acid Coenzyme A Ligase (HMR_2969)
   CoA + 9z-eicosenoic acid + atp c10h12n5o13p3 ⇌ amp c10h12n5o7p + 9z-eicosenoyl coenzyme a + diphosphate  (endoplasmic reticulum)
   Genes: Acsl4 or Acsbg1 or Acsl3 or Acsbg2 or Slc27a2 or Acsl1 or Acsl6 or Acsl5

990. Long-Chain-Fatty-Acid Coenzyme A Ligase (HMR_2970)
   CoA + 8z,11z-eicosadienoic acid + atp c10h12n5o13p3 ⇌ amp c10h12n5o7p + 8z,11z-eicosadienoyl coenzyme a + diphosphate  (endoplasmic reticulum)
   Genes: Acsl4 or Acsbg1 or Acsl3 or Acsbg2 or Slc27a2 or Acsl1 or Acsl6 or Acsl5

991. Long-Chain-Fatty-Acid Coenzyme A Ligase (HMR_2971)
   CoA + 5z,8z,11z-eicosatrienoic acid + atp c10h12n5o13p3 ⇌ H+ + amp c10h12n5o7p + 5z,8z,11z-eicosatrienoyl coenzyme a + diphosphate  (endoplasmic reticulum)
   Genes: Acsl4 or Acsbg1 or Acsl3 or Acsbg2 or Slc27a2 or Acsl1 or Acsl6 or Acsl5

992. Long-Chain-Fatty-Acid Coenzyme A Ligase (HMR_2972)
   CoA + heneicosanoic acid + atp c10h12n5o13p3 ⇌ amp c10h12n5o7p + heneicosanoyl coenzyme a + diphosphate  (endoplasmic reticulum)
   Genes: Acsl4 or Acsbg1 or Acsl3 or Acsbg2 or Slc27a2 or Acsl1 or Acsl6 or Acsl5

993. Long-Chain-Fatty-Acid Coenzyme A Ligase (HMR_2975)
   CoA + 11z-docosenoic acid + atp c10h12n5o13p3 ⇌ amp c10h12n5o7p + 11z-docosenoyl coenzyme a + diphosphate  (endoplasmic reticulum)
   Genes: Acsl4 or Acsbg1 or Acsl3 or Acsbg2 or Slc27a2 or Acsl1 or Acsl6 or Acsl5

994. Long-Chain-Fatty-Acid Coenzyme A Ligase (HMR_2976)
   CoA + tricosanoic acid + atp c10h12n5o13p3 ⇌ amp c10h12n5o7p + tricosanoyl coenzyme a + diphosphate  (endoplasmic reticulum)
   Genes: Acsl4 or Acsbg1 or Acsl3 or Acsbg2 or Slc27a2 or Acsl1 or Acsl6 or Acsl5

995. Long-Chain-Fatty-Acid Coenzyme A Ligase (HMR_2980)
   CoA + 17z-hexacosenoic acid + atp c10h12n5o13p3 ⇌ amp c10h12n5o7p + 17z-hexacosenoyl coenzyme a + diphosphate  (endoplasmic reticulum)
   Genes: Acsl4 or Acsbg1 or Acsl3 or Acsbg2 or Slc27a2 or Acsl1 or Acsl6 or Acsl5

996. Long-Chain-Fatty-Acid Coenzyme A Ligase (HMR_2982)
   CoA + stearidonic acid c18:4, n-3 + atp c10h12n5o13p3 ⇌ amp c10h12n5o7p + stearidonyl coenzyme a + diphosphate  (endoplasmic reticulum)
   Genes: Acsl4 or Acsbg1 or Acsl3 or Acsbg2 or Slc27a2 or Acsl1 or Acsl6 or Acsl5

997. fatty-acyl-CoA elongase (n-C20:4CoA) (FAE2042)
   H+ + stearidonyl coenzyme a + malonyl-coa → co2 + CoA + 3-oxo-eicosa-8,11,14,17-all-cis-tetraenoyl-coa  (endoplasmic reticulum)
   Genes: Elovl5

998. Hydroxysteroid 17-Beta Dehydrogenase 2 (n-C20:4CoA) (HSD2042)
   H+ + NADPH + 3-oxo-eicosa-8,11,14,17-all-cis-tetraenoyl-coa ⇌ NADP+ + 3(s)-hydroxy-all-cis-8,11,14,17-eicosatetraenoyl-coa  (endoplasmic reticulum)
   Genes: Hsd17b12

999. Hydroxy-Acyl-CoA Dehydrogenase (n-C20:4CoA) (HACD2042)
   3(s)-hydroxy-all-cis-8,11,14,17-eicosatetraenoyl-coa ⇌ h2o + eicosa-2e,8z,11z,14z,17z-pentaenoyl-coa  (endoplasmic reticulum)
   Genes: Hacd3 or Hacd2 or Hacd1 or Hacd4

1000. RE3106R
   H+ + NADPH + eicosa-2e,8z,11z,14z,17z-pentaenoyl-coa ⇌ NADP+ + eicosatetranoyl coenzyme a  (endoplasmic reticulum)
   Genes: Tecr

1001. Long-Chain-Fatty-Acid Coenzyme A Ligase (HMR_2983)
   CoA + omega-3-arachidonic acid + atp c10h12n5o13p3 ⇌ amp c10h12n5o7p + eicosatetranoyl coenzyme a + diphosphate  (endoplasmic reticulum)
   Genes: Acsl4 or Acsbg1 or Acsl3 or Acsbg2 or Slc27a2 or Acsl1 or Acsl6 or Acsl5

1002. RE3170R
   H+ + eicosatetranoyl coenzyme a + malonyl-coa → co2 + CoA + 3-oxo-docosa-10,13,16,19-all-cis-tetraenoyl coenzyme a  (endoplasmic reticulum)
   Genes: Elovl1 or Elovl2 or Elovl3 or Elovl4 or Elovl5 or LOC100763438 or Elovl7

1003. RE3171R
   H+ + NADPH + 3-oxo-docosa-10,13,16,19-all-cis-tetraenoyl coenzyme a ⇌ NADP+ + 3(s)-hydroxy-docosa-10,13,16,19-all-cis-tetraenoyl coenzyme a  (endoplasmic reticulum)
   Genes: Tecr

1004. RE3172R
   3(s)-hydroxy-docosa-10,13,16,19-all-cis-tetraenoyl coenzyme a ⇌ h2o + trans,cis,cis,cis,cis-2,10,13,16,19-docosapentaenoyl coenzyme a  (endoplasmic reticulum)
   Genes: Ehhadh

1005. RE3169R
   H+ + NADPH + trans,cis,cis,cis,cis-2,10,13,16,19-docosapentaenoyl coenzyme a ⇌ NADP+ + 10z,13z,16z,19z-docosatetraenoyl coenzyme a  (endoplasmic reticulum)
   Genes: Tecr

1006. RE3174R
   H+ + 10z,13z,16z,19z-docosatetraenoyl coenzyme a + malonyl-coa → co2 + CoA + 3-oxo-tetracosa-12,15,18,21-all-cis-tetraenoyl-coa  (endoplasmic reticulum)
   Genes: Elovl1 or Elovl2 or Elovl3 or Elovl4 or Elovl5 or LOC100763438 or Elovl7

1007. Long-Chain-Fatty-Acid Coenzyme A Ligase (HMR_2985)
   CoA + docosapentaenoic acid + atp c10h12n5o13p3 ⇌ amp c10h12n5o7p + clupanodonyl coa + diphosphate  (endoplasmic reticulum)
   Genes: Acsl4 or Acsbg1 or Acsl3 or Acsbg2 or Slc27a2 or Acsl1 or Acsl6 or Acsl5

1008. fatty-acyl-CoA elongase (n-C24:5CoA) (FAE245)
   H+ + clupanodonyl coa + malonyl-coa → co2 + CoA + 3-oxo-(9z,12z,15z,18z,21z)-tetracosapentaenoyl-coa  (endoplasmic reticulum)
   Genes: Elovl2

1009. Hydroxysteroid 17-Beta Dehydrogenase 2 (n-C24:5CoA) (HSD245)
   H+ + NADPH + 3-oxo-(9z,12z,15z,18z,21z)-tetracosapentaenoyl-coa ⇌ NADP+ + 3r-hydroxy-(9z,12z,15z,18z,21z)-tetracosapentaenoyl-coa  (endoplasmic reticulum)
   Genes: Hsd17b12

1010. Hydroxy-Acyl-CoA Dehydrogenase (n-C24:5CoA) (HACD245)
   3r-hydroxy-(9z,12z,15z,18z,21z)-tetracosapentaenoyl-coa ⇌ h2o + (2e,9z,12z,15z,18z,21z)-tetracosahexaenoyl-coa  (endoplasmic reticulum)
   Genes: Hacd3 or Hacd2 or Hacd1 or Hacd4

1011. Trans-2,3-Enoyl-CoA Reductase (n-C24:5CoA) (TECR245)
   H+ + NADPH + (2e,9z,12z,15z,18z,21z)-tetracosahexaenoyl-coa ⇌ NADP+ + tetracosapentaenoyl coenzyme a, n-3  (endoplasmic reticulum)
   Genes: Tecr or Tecrl

1012. fatty acyl-CoA desaturase (n-C24:5CoA -> n-C24:6CoA) (DESAT24_6)
   o2 + 2 H+ + tetracosapentaenoyl coenzyme a, n-3 + 2 ferrocytochrome b5 → 2 h2o + tetracosahexaenoyl coenzyme a + 2 ferricytochrome b5  (endoplasmic reticulum)
   Genes: Fads2 or Fads3

1013. Long-Chain-Fatty-Acid- Coenzyme A Ligase (RE3146R)
   CoA + 6z,9z,12z,15z,18z,21z-tetracosahexaenoic acid + atp c10h12n5o13p3 ⇌ amp c10h12n5o7p + tetracosahexaenoyl coenzyme a + diphosphate  (endoplasmic reticulum)
   Genes: Slc27a2 or Acsl4 or Acsl3 or Acsl1 or Acsl5 or Acsl6

1014. Long-Chain-Fatty-Acid Coenzyme A Ligase (HMR_2986)
   CoA + 9z,12z,15z,18z,21z-tetracosapentaenoic acid + atp c10h12n5o13p3 ⇌ amp c10h12n5o7p + tetracosapentaenoyl coenzyme a, n-3 + diphosphate  (endoplasmic reticulum)
   Genes: Acsl4 or Acsbg1 or Acsl3 or Acsbg2 or Slc27a2 or Acsl1 or Acsl6 or Acsl5

1015. RE3119R
   H+ + NADPH + 2-trans-7,10,13,16,19-all-cis-docosahexaenoyl-coa ⇌ NADP+ + clupanodonyl coa  (endoplasmic reticulum)
   Genes: Tecr

1016. Long-Chain-Fatty-Acid Coenzyme A Ligase (HMR_2988)
   CoA + cervonic acid, c22:6 n-3 + atp c10h12n5o13p3 ⇌ amp c10h12n5o7p + cervonyl coenzyme a + diphosphate  (endoplasmic reticulum)
   Genes: Acsl4 or Acsbg1 or Acsl3 or Acsbg2 or Slc27a2 or Acsl1 or Acsl6 or Acsl5

1017. Long-Chain-Fatty-Acid Coenzyme A Ligase (HMR_2989)
   CoA + 11z,14z,17z-eicosatrienoic acid + atp c10h12n5o13p3 ⇌ amp c10h12n5o7p + 11z,14z,17z-eicosatrienoyl coenzyme a + diphosphate  (endoplasmic reticulum)
   Genes: Acsl4 or Acsbg1 or Acsl3 or Acsbg2 or Slc27a2 or Acsl1 or Acsl6 or Acsl5

1018. Long-Chain-Fatty-Acid Coenzyme A Ligase (HMR_2990)
   CoA + 13z,16z,19z-docosatrienoic acid + atp c10h12n5o13p3 ⇌ amp c10h12n5o7p + 13z,16z,19z-docosatrienoyl coenzyme a + diphosphate  (endoplasmic reticulum)
   Genes: Acsl4 or Acsbg1 or Acsl3 or Acsbg2 or Slc27a2 or Acsl1 or Acsl6 or Acsl5

1019. Long-Chain-Fatty-Acid Coenzyme A Ligase (HMR_2994)
   CoA + dihomo-gamma-linolenic acid (n-6) + atp c10h12n5o13p3 ⇌ amp c10h12n5o7p + dihomo-gamma-linolenyl coenzyme a + diphosphate  (endoplasmic reticulum)
   Genes: Acsl4 or Acsbg1 or Acsl3 or Acsbg2 or Slc27a2 or Acsl1 or Acsl6 or Acsl5

1020. RE3104 (RE3104R)
   H+ + NADPH + (2E,8Z,11Z,14Z)-icosatetraenoyl-CoA(4-) ⇌ NADP+ + dihomo-gamma-linolenyl coenzyme a  (endoplasmic reticulum)
   Genes: Tecr

1021. RE3165R
   H+ + dihomo-gamma-linolenyl coenzyme a + malonyl-coa → co2 + CoA + 3-oxo-docosa-cis,cis,cis-10,13,16-trienoyl coenzyme a  (endoplasmic reticulum)
   Genes: Elovl1 or Elovl2 or Elovl3 or Elovl4 or Elovl5 or LOC100763438 or Elovl7

1022. RE3166R
   H+ + NADPH + 3-oxo-docosa-cis,cis,cis-10,13,16-trienoyl coenzyme a ⇌ NADP+ + 3(s)-hydroxy-10,13,16-all-cis-docosatrienoyl coenzyme a  (endoplasmic reticulum)
   Genes: Tecr

1023. RE3167R
   3(s)-hydroxy-10,13,16-all-cis-docosatrienoyl coenzyme a ⇌ h2o + trans,cis,cis,cis-2,10,13,16-docosatetraenoyl coenzyme a  (endoplasmic reticulum)
   Genes: Ehhadh

1024. RE3168R
   H+ + NADPH + trans,cis,cis,cis-2,10,13,16-docosatetraenoyl coenzyme a ⇌ NADP+ + 10z,13z,16z-docosatrienoyl coenzyme a  (endoplasmic reticulum)
   Genes: Tecr

1025. Long-Chain-Fatty-Acid Coenzyme A Ligase (HMR_3001)
   CoA + (4z,7z,10z,13z,16z)-docosa-4,7,10,13,16-pentaenoic acid + atp c10h12n5o13p3 ⇌ amp c10h12n5o7p + docosa-4,7,10,13,16-pentaenoyl coenzyme a + diphosphate  (endoplasmic reticulum)
   Genes: Acsl4 or Acsbg1 or Acsl3 or Acsbg2 or Slc27a2 or Acsl1 or Acsl6 or Acsl5

1026. Long-Chain-Fatty-Acid Coenzyme A Ligase (HMR_3002)
   CoA + 11z,14z-eicosadienoic acid + atp c10h12n5o13p3 ⇌ amp c10h12n5o7p + (11z,14z)-icosadienoyl coenzyme a + diphosphate  (endoplasmic reticulum)
   Genes: Acsl4 or Acsbg1 or Acsl3 or Acsbg2 or Slc27a2 or Acsl1 or Acsl6 or Acsl5

1027. RE3164R
   H+ + NADPH + trans,cis,cis-2,11,14-eicosatrienoyl coenzyme a ⇌ NADP+ + (11z,14z)-icosadienoyl coenzyme a  (endoplasmic reticulum)
   Genes: Tecr

1028. Long-Chain-Fatty-Acid Coenzyme A Ligase (HMR_3003)
   CoA + 13z,16z-docosadienoic acid + atp c10h12n5o13p3 ⇌ amp c10h12n5o7p + 13z,16z-docosadienoyl coenzyme a + diphosphate  (endoplasmic reticulum)
   Genes: Acsl4 or Acsbg1 or Acsl3 or Acsbg2 or Slc27a2 or Acsl1 or Acsl6 or Acsl5

1029. Acyl Coenzyme A Oxidase (HMR_3057)
   o2 + hexacosanoyl coa n c260coa c47h82n7o17p3s → hydrogen peroxide + (2e)-hexacosenoyl coenzyme a  (peroxisome)
   Genes: Acox3 or Acox1

1030. Enoyl Coenzyme A Hydratase (HMR_3058)
   h2o + (2e)-hexacosenoyl coenzyme a → 3-hydroxyhexacosanoyl coenzyme a  (peroxisome)
   Genes: Ehhadh

1031. 3-Hydroxyacyl Coenzyme A Dehydrogenase (HMR_3059)
   NAD+ + 3-hydroxyhexacosanoyl coenzyme a → H+ + NADH + 3 oxohexacosyl coa c47h80n7o18p3s  (peroxisome)
   Genes: Ehhadh or Hsd17b4

1032. acetyl-CoA acyltransferase (tetracosanoyl-CoA), peroxisomal (ACACT9p)
   CoA + 3 oxohexacosyl coa c47h80n7o18p3s → acetyl-coa + Lignoceroyl coenzyme A  (peroxisome)
   Genes: LOC100754813 or LOC100753943

1033. Medium-Chain Acyl Coenzyme A Dehydrogenase (HMR_3107)
   FAD + docosanoyl coenzyme a → FADH2 + (2e)-docosenoyl coenzyme a  (mitochondrion)
   Genes: Acadvl or Acadl or Acadm or Acad9

1034. Enoyl Coenzyme A Hydratase (HMR_3108)
   h2o + (2e)-docosenoyl coenzyme a → 3-hydroxydocosanoyl coenzyme a  (mitochondrion)
   Genes: Hadha or Echs1

1035. 3-Hydroxyacyl Coenzyme A Dehydrogenase (HMR_3109)
   NAD+ + 3-hydroxydocosanoyl coenzyme a → H+ + NADH + 3-oxodocosanoyl coenzyme a  (mitochondrion)
   Genes: Hsd17b10 or Hadha or Hadh

1036. Acetyl Coenzyme A C-Acyltransferase (HMR_3110)
   CoA + 3-oxodocosanoyl coenzyme a → acetyl-coa + arachidyl coenzyme a  (mitochondrion)
   Genes: Hadha or Hadhb or Acaa2

1037. Beta oxidation of long chain fatty acid (FAOXC200180m)
   h2o + CoA + NAD+ + FAD + arachidyl coenzyme a → acetyl-coa + H+ + NADH + FADH2 + stearoyl-coa (n-c18:0coa)  (mitochondrion)
   Genes: Acadm or Acadl or (Acadvl and Hadha and Hadhb and Decr1 and Eci1) or LOC100773350 or Eci2

1038. Beta oxidation of long chain fatty acid (FAOXC180)
   h2o + CoA + NAD+ + FAD + stearoyl-coa (n-c18:0coa) → acetyl-coa + H+ + NADH + FADH2 + palmitoyl-coa (n-c16:0coa)  (mitochondrion)
   Genes: Acadl and (Echs1 or Hadh or Hadha) and (Acaa2 or Hadhb)

1039. Fatty Acid Beta Oxidation (C16->C16Oh), Mitochondrial (FAOXC16C16OHm)
   h2o + FAD + palmitoyl-coa (n-c16:0coa) → FADH2 + 3-hydroxyhexadecanoylcoa  (mitochondrion)
   Genes: Acadvl and Hadha

1040. (S)-3-Hydroxyhexadecanoyl-CoA:NAD+ oxidoreductase Fatty acid elongation in mitochondria / Fatty acid metabolism EC:1.1.1.211 EC:1.1.1.35 (r0714)
   NAD+ + 3-hydroxyhexadecanoylcoa → H+ + NADH + 3-oxohexadecanoyl-coa  (mitochondrion)
   Genes: Hadha or Ehhadh or Hadh

1041. myristoyl-CoA:acetylCoA C-myristoyltransferase Fatty acid elongation in mitochondria / Fatty acid metabolism EC:2.3.1.16 (r0653)
   CoA + 3-oxohexadecanoyl-coa → acetyl-coa + tetradecanoyl-coa (n-c14:0coa)  (mitochondrion)
   Genes: Hadhb or Scp2

1042. acyl-CoA dehydrogenase (n-C16:0) (HMR_3121)
   FAD + palmitoyl-coa (n-c16:0coa) → FADH2 + trans-hexadec-2-enoyl-coa  (mitochondrion)
   Genes: Acadm or Acadl or Acadvl or Acad9

1043. 3-hydroxyacyl-CoA dehydratase (n-C16:0) (3HAD160m)
   h2o + trans-hexadec-2-enoyl-coa ⇌ (s)-3-hydroxyhexadecanoyl-coa  (mitochondrion)
   Genes: Hadha

1044. 3-hydroxyacyl-CoA dehydrogenase (n-C16:0) (3HDH160m)
   NAD+ + (s)-3-hydroxyhexadecanoyl-coa → H+ + NADH + 3-oxohexadecanoyl-coa  (mitochondrion)
   Genes: Hsd17b10 or Hadha or Hadh

1045. Beta Oxidation Fatty Acid (FAOXC161802m)
   4 h2o + 4 CoA + 4 NAD+ + 3 FAD + trans-hexadec-2-enoyl-coa → 4 acetyl-coa + 4 H+ + 4 NADH + 3 FADH2 + octanoyl-coa (n-c8:0coa)  (mitochondrion)
   Genes: Acadm or Acads

1046. Trans-Hexadec-2-Enoyl Coenzyme A Reductase (r0309)
   NADP+ + palmitoyl-coa (n-c16:0coa) ⇌ H+ + NADPH + trans-hexadec-2-enoyl-coa  (mitochondrion)
   Genes: Pecr or Mecr

1047. Palmitoyl Coenzyme A:Oxygen 2-Oxidoreductase (r0310)
   FAD + palmitoyl-coa (n-c16:0coa) → FADH2 + trans-hexadec-2-enoyl-coa  (mitochondrion)
   Genes: Acadvl or Acadl or Acadm

1048. Fatty Acid Beta Oxidation (C18->C18Oh), Mitochondrial (FAOXC18C18OHm)
   h2o + FAD + stearoyl-coa (n-c18:0coa) → FADH2 + 3-hydroxyoctadecanoyl-coa(4-)  (mitochondrion)
   Genes: (Acadl or Acadvl) and Hadha

1049. 3-hydroxyacyl-CoA dehydratase (n-C18:0) (HMR_3116)
   h2o + trans-octadec-2-enoyl-coa ⇌ 3-hydroxyoctadecanoyl-coa(4-)  (mitochondrion)
   Genes: Hadha

1050. 3-hydroxyacyl-CoA dehydrogenase (n-C18:0) (HMR_3117)
   NAD+ + 3-hydroxyoctadecanoyl-coa(4-) → H+ + NADH + 3-oxooctadecanoyl-coa(4-)  (mitochondrion)
   Genes: Hadha or Hadh

1051. acetyl-CoA C-acyltransferase (n-C18:0) (HMR_3118)
   CoA + 3-oxooctadecanoyl-coa(4-) → acetyl-coa + palmitoyl-coa (n-c16:0coa)  (mitochondrion)
   Genes: Acaa2 or Hadhb

1052. Transport of (S)-3-Hydroxyoctadecanoyl Coenzyme A from Mitochondria into the Cytosol (HOCDACBP)
   3-hydroxyoctadecanoyl-coa(4-) [mitochondrion] ⇌ 3-hydroxyoctadecanoyl-coa(4-) [cytosol]
   Genes: Dbi

1053. Very-Long-Chain (3R)-3-Hydroxyacyl Coenzyme A Dehydratase (HMR_2193)
   3-hydroxyoctadecanoyl-coa(4-) → h2o + trans-octadec-2-enoyl-coa  (cytosol)
   Genes: Hacd3 or Higd2a or Hacd1 or Hacd4 or Hacd2

1054. acyl-CoA thioesterase (C18:12) (ACOATE1812)
   h2o + trans-octadec-2-enoyl-coa → H+ + CoA + elaidic acid  (cytosol)
   Genes: Acot7 or Acot11 or Acot13 or Acot12 or Them4

1055. fatty-acid--CoA ligase (FACOAL1813)
   atp c10h12n5o13p3 + CoA + elaidic acid → amp c10h12n5o7p + diphosphate + trans-octadec-2-enoyl-coa  (cytosol)
   Genes: Acsl1 or Acsl3 or Acsbg1 or Acsl4 or Acsl6 or LOC100772169 or Acsbg2 or Acsl5 or LOC100773414 or Slc27a3

1056. Long-Chain-Fatty-Acid Coenzyme A Ligase (HMR_0267)
   atp c10h12n5o13p3 + CoA + elaidic acid ⇌ amp c10h12n5o7p + diphosphate + 9e-octadecenoic acid  (cytosol)
   Genes: Acsl4 or Acsbg1 or Acsl3 or Acsbg2 or Slc27a2 or Acsl1 or Acsl6 or Acsl5

1057. Palmitoyl Coenzyme A Hydrolase (HMR_0268)
   h2o + 9e-octadecenoic acid → H+ + CoA + elaidic acid  (cytosol)
   Genes: LOC100753222 or LOC100753824 or Acot7 or Baat or LOC100756541 or Them5 or Them4 or LOC100772859 or LOC100773433 or LOC118238884

1058. acyl-CoA dehydrogenase (n-C18:0) (HMR_3115)
   FAD + stearoyl-coa (n-c18:0coa) → FADH2 + trans-octadec-2-enoyl-coa  (mitochondrion)
   Genes: Acadm or Acadl or Acadvl or Acad9

1059. Beta oxidation fatty acid (FAOXC181_9Em)
   h2o + CoA + NAD+ + FAD + trans-octadec-2-enoyl-coa → acetyl-coa + H+ + NADH + FADH2 + 7e-hexadecenoyl coenzyme a  (mitochondrion)
   Genes: (Acadl or Acadvl) and Hadha and Hadhb

1060. Beta oxidation fatty acid (FAOXC161_7Em)
   h2o + CoA + NAD+ + FAD + 7e-hexadecenoyl coenzyme a → acetyl-coa + H+ + NADH + FADH2 + (5E)-tetradecenoyl-CoA  (mitochondrion)
   Genes: (Acadvl or Acadl) and Hadha and Hadhb

1061. Beta oxidation fatty acid (FAOXC141_5Em)
   h2o + CoA + NAD+ + FAD + (5E)-tetradecenoyl-CoA → acetyl-coa + H+ + NADH + FADH2 + (3e)c12:1 fatty acyl-coa, derived from c18:1  (mitochondrion)
   Genes: Acadl and Hadha and Hadhb

1062. Beta oxidation fatty acid (FAOXC121_3Em)
   h2o + CoA + NAD+ + (3e)c12:1 fatty acyl-coa, derived from c18:1 → acetyl-coa + H+ + NADH + decanoyl-coa (n-c10:0coa)  (mitochondrion)
   Genes: (Eci1 or LOC100773350 or Eci2) and Hadha and Hadhb

1063. mitochondrial acyl-CoA thioesterase (C18:0) (RE0344M), EC 3.1.2.2
   h2o + stearoyl-coa (n-c18:0coa) → CoA + H+ + octadecanoate (n-c18:0)  (mitochondrion)
   Genes: Acot7 or Acot12 or Acot9 or Acot13

1064. acyl-CoA dehydrogenase (n-C20:0) (HMR_3111)
   FAD + arachidyl coenzyme a → FADH2 + trans-2-icosenoyl-CoA(4-)  (mitochondrion)
   Genes: Acadm or Acadl or Acadvl or Acad9

1065. 3-hydroxyacyl-CoA dehydratase (n-C20:0) (HMR_3112)
   h2o + trans-2-icosenoyl-CoA(4-) ⇌ 3-hydroxyeicosanoyl-coa (4-)  (mitochondrion)
   Genes: Hadha

1066. 3-hydroxyacyl-CoA dehydrogenase (n-C20:0) (HMR_3113)
   NAD+ + 3-hydroxyeicosanoyl-coa (4-) → H+ + NADH + 3-oxoicosanoyl-coa(4-)  (mitochondrion)
   Genes: Hadha or Hadh

1067. acetyl-CoA C-acyltransferase (n-C20:0) (HMR_3114)
   CoA + 3-oxoicosanoyl-coa(4-) → acetyl-coa + stearoyl-coa (n-c18:0coa)  (mitochondrion)
   Genes: Acaa2 or Hadhb

1068. RE0577 (RE0577M)
   h2o + arachidyl coenzyme a ⇌ CoA + H+ + arachidate  (mitochondrion)
   Genes: LOC100772859 or Acot7

1069. Medium-Chain Acyl Coenzyme A Dehydrogenase (HMR_3170)
   FAD + heneicosanoyl coenzyme a → FADH2 + (2e)-heneicosenoyl coenzyme a  (mitochondrion)
   Genes: Acadvl or Acadl or Acadm or Acad9

1070. Enoyl Coenzyme A Hydratase (HMR_3171)
   h2o + (2e)-heneicosenoyl coenzyme a → 3-hydroxyheneicosanoyl coenzyme a  (mitochondrion)
   Genes: Hadha or Echs1

1071. 3-Hydroxyacyl Coenzyme A Dehydrogenase (HMR_3172)
   NAD+ + 3-hydroxyheneicosanoyl coenzyme a → H+ + NADH + 3-oxoheneicosanoyl coenzyme a  (mitochondrion)
   Genes: Hsd17b10 or Hadha or Hadh

1072. Acetyl Coenzyme A C-Acyltransferase (HMR_3173)
   CoA + 3-oxoheneicosanoyl coenzyme a → acetyl-coa + nonadecanoyl coenzyme a  (mitochondrion)
   Genes: Hadha or Hadhb or Acaa2

1073. Medium-Chain Acyl Coenzyme A Dehydrogenase (HMR_3174)
   FAD + nonadecanoyl coenzyme a → FADH2 + (2e)-nonadecenoyl coenzyme a  (mitochondrion)
   Genes: Acadvl or Acadl or Acadm or Acad9

1074. Enoyl Coenzyme A Hydratase (HMR_3175)
   h2o + (2e)-nonadecenoyl coenzyme a → 3-hydroxynonadecanoyl coenzyme a  (mitochondrion)
   Genes: Hadha or Echs1

1075. 3-Hydroxyacyl Coenzyme A Dehydrogenase (HMR_3176)
   NAD+ + 3-hydroxynonadecanoyl coenzyme a → H+ + NADH + 3-oxononadecanoyl coenzyme a  (mitochondrion)
   Genes: Hsd17b10 or Hadha or Hadh

1076. Acetyl Coenzyme A C-Acyltransferase (HMR_3177)
   CoA + 3-oxononadecanoyl coenzyme a → acetyl-coa + heptadecanoyl coa  (mitochondrion)
   Genes: Hadha or Hadhb or Acaa2

1077. Medium-Chain Acyl Coenzyme A Dehydrogenase (HMR_3218)
   FAD + Docosenoyl-CoA → FADH2 + trans,cis-2,13-docosadienoyl coenzyme a  (mitochondrion)
   Genes: Acadvl or Acadl or Acadm or Acad9

1078. Enoyl Coenzyme A Hydratase (HMR_3219)
   h2o + trans,cis-2,13-docosadienoyl coenzyme a → 3(s)-hydroxy-13cis-docosenoyl coenzyme a  (mitochondrion)
   Genes: Hadha or Echs1

1079. 3-Hydroxyacyl Coenzyme A Dehydrogenase (HMR_3220)
   NAD+ + 3(s)-hydroxy-13cis-docosenoyl coenzyme a → H+ + NADH + 3-oxo-13cis-docosenoyl-coa  (mitochondrion)
   Genes: Hsd17b10 or Hadha or Hadh

1080. Acetyl Coenzyme A C-Acyltransferase (HMR_3221)
   CoA + 3-oxo-13cis-docosenoyl-coa → acetyl-coa + 11z-eicosenoyl coenzyme a  (mitochondrion)
   Genes: Hadha or Hadhb or Acaa2

1081. Medium-Chain Acyl Coenzyme A Dehydrogenase (HMR_3222)
   FAD + 11z-eicosenoyl coenzyme a → FADH2 + trans,cis-2,11-eicosadienoyl coenzyme a  (mitochondrion)
   Genes: Acadvl or Acadl or Acadm or Acad9

1082. Enoyl Coenzyme A Hydratase (HMR_3223)
   h2o + trans,cis-2,11-eicosadienoyl coenzyme a → 3(s)-hydroxy-11-cis-eicosenoyl coenzyme a  (mitochondrion)
   Genes: Hadha or Echs1

1083. 3-Hydroxyacyl Coenzyme A Dehydrogenase (HMR_3224)
   NAD+ + 3(s)-hydroxy-11-cis-eicosenoyl coenzyme a → H+ + NADH + (11Z)-3-oxoicosa-11-enoyl-CoA  (mitochondrion)
   Genes: Hsd17b10 or Hadha or Hadh

1084. Acetyl Coenzyme A C-Acyltransferase (HMR_3225)
   CoA + (11Z)-3-oxoicosa-11-enoyl-CoA → acetyl-coa + octadecenoyl-coa (n-c18:1coa)  (mitochondrion)
   Genes: Hadha or Hadhb or Acaa2

1085. Beta oxidation fatty acid (FAOXC181_9Zm)
   h2o + CoA + NAD+ + FAD + octadecenoyl-coa (n-c18:1coa) → acetyl-coa + H+ + NADH + FADH2 + 7z-hexadecenoyl coenzyme a  (mitochondrion)
   Genes: (Acadl or Acadvl) and Hadha and Hadhb

1086. Long-Chain-Acyl Coenzyme A Dehydrogenase (r1472)
   FAD + octadecenoyl-coa (n-c18:1coa) → FADH2 + (2E,9Z)-octadecadienoyl-CoA(4-)  (mitochondrion)
   Genes: Acadl or Acad9

1087. Medium-Chain Acyl Coenzyme A Dehydrogenase (HMR_3240)
   FAD + 13z-eicosenoyl coenzyme a → FADH2 + trans,cis-2,13-eicosadienoyl coenzyme a  (mitochondrion)
   Genes: Acadvl or Acadl or Acadm or Acad9

1088. Enoyl Coenzyme A Hydratase (HMR_3241)
   h2o + trans,cis-2,13-eicosadienoyl coenzyme a → 3(s)-hydroxy-13-cis-eicosenoyl coenzyme a  (mitochondrion)
   Genes: Hadha or Echs1

1089. 3-Hydroxyacyl Coenzyme A Dehydrogenase (HMR_3242)
   NAD+ + 3(s)-hydroxy-13-cis-eicosenoyl coenzyme a → H+ + NADH + (13Z)-3-oxoicosenoyl-CoA(4-)  (mitochondrion)
   Genes: Hsd17b10 or Hadha or Hadh

1090. Acetyl Coenzyme A C-Acyltransferase (HMR_3243)
   CoA + (13Z)-3-oxoicosenoyl-CoA(4-) → acetyl-coa + cis-vaccenoyl CoA  (mitochondrion)
   Genes: Hadha or Hadhb or Acaa2

1091. Acyl Coenzyme A Oxidase (HMR_3326)
   o2 + 17z-hexacosenoyl coenzyme a → hydrogen peroxide + trans,cis-2,17-hexacosadienoyl coenzyme a  (peroxisome)
   Genes: Acox3 or Acox1

1092. Enoyl Coenzyme A Hydratase (HMR_3327)
   h2o + trans,cis-2,17-hexacosadienoyl coenzyme a → 3(s)-hydroxy-hexacosenoyl coenzyme a  (peroxisome)
   Genes: Ehhadh

1093. 3-Hydroxyacyl Coenzyme A Dehydrogenase (HMR_3328)
   NAD+ + 3(s)-hydroxy-hexacosenoyl coenzyme a → H+ + NADH + 3-oxo-hexacosenoyl coenzyme a  (peroxisome)
   Genes: Ehhadh or Hsd17b4

1094. Acetyl Coenzyme A C-Acyltransferase (HMR_3329)
   CoA + 3-oxo-hexacosenoyl coenzyme a → acetyl-coa + nervonyl coenzyme a  (peroxisome)
   Genes: LOC100754813 or Myo5b

1095. acyl-CoA oxidase (n-9,C24:1) (HMR_3330)
   o2 + nervonyl coenzyme a → hydrogen peroxide + trans,cis-2,15-tetracosadienoyl-coa  (peroxisome)
   Genes: Acox1

1096. 3-hydroxyacyl-CoA dehydratase (n-9,C24:1) (3HAD241n9p)
   h2o + trans,cis-2,15-tetracosadienoyl-coa ⇌ (3R,15Z)-3-hydroxytetracosenoyl-CoA(4-)  (peroxisome)
   Genes: Hsd17b4 or Ehhadh

1097. 3-hydroxyacyl-CoA dehydrogenase (n-9,C24:1) (3HDH241n9p)
   NAD+ + (3R,15Z)-3-hydroxytetracosenoyl-CoA(4-) → H+ + NADH + 3-oxo-docosa-7,10,13,16-all-cis-tetraenoyl-coa  (peroxisome)
   Genes: Hsd17b4 or Ehhadh

1098. acetyl-CoA C-acyltransferase (n-9,C24:1) (ACACT241n9p)
   CoA + 3-oxo-docosa-7,10,13,16-all-cis-tetraenoyl-coa → acetyl-coa + Docosenoyl-CoA  (peroxisome)
   Genes: LOC100754813 or LOC100753943

1099. acyl-CoA oxidase (n-9,C22:1) (HMR_3334)
   o2 + Docosenoyl-CoA → hydrogen peroxide + trans,cis-2,13-docosadienoyl-coa  (peroxisome)
   Genes: Acox1

1100. 3-hydroxyacyl-CoA dehydratase (n-9,C22:1) (HMR_3335)
   h2o + trans,cis-2,13-docosadienoyl-coa ⇌ 3(s)-hydroxy-13cis-docosenoyl-coa  (peroxisome)
   Genes: Hsd17b4 or Ehhadh

1101. 3-hydroxyacyl-CoA dehydrogenase (n-9,C22:1) (HMR_3336)
   NAD+ + 3(s)-hydroxy-13cis-docosenoyl-coa → H+ + NADH + 3-oxo-13cis-docosenoyl-coa  (peroxisome)
   Genes: Hsd17b4 or Ehhadh

1102. acetyl-CoA C-acyltransferase (n-9,C22:1) (ACACT221n9p)
   CoA + 3-oxo-13cis-docosenoyl-coa → acetyl-coa + cis-13-eicosenoyl-coa  (peroxisome)
   Genes: LOC100754813 or LOC100753943

1103. acyl-CoA oxidase (n-9,C20:1) (ACOAD201n9p)
   o2 + cis-13-eicosenoyl-coa → hydrogen peroxide + trans,cis-2,11-eicosadienoyl-coa  (peroxisome)
   Genes: Acox1

1104. 3-hydroxyacyl-CoA dehydratase (n-9,C20:1) (HMR_3339)
   h2o + trans,cis-2,11-eicosadienoyl-coa ⇌ 3(s)-hydroxy-11-cis-eicosenoyl-coa  (peroxisome)
   Genes: Hsd17b4 or Ehhadh